One subsystem of Model Exported from COBRA Toolbox (emilpaulitz/PCM), a genome-scale metabolic model of an organism or community that the file does not name: 24 reactions and 23 genes.

1. Phosphoglucomutase, EC 5.4.2.2
   beta-D-glucose 6-phosphate ⇌ Glucose 1-phosphate  (chloroplast)
   Genes: ATTanz_1_5G51580

2. alpha-D-glucose 1,6-phosphomutase, EC 5.4.2.2
   2 H+, proton + Glucose 1-phosphate ⇌ D-Glucose 6-phosphate  (chloroplast)
   Genes: ATTanz_1_5G51580

3. D-glucose-6-phosphate aldose-ketose-isomerase, EC 5.3.1.9
   D-Glucose 6-phosphate ⇌ D-Fructose 6-phosphate  (chloroplast)
   Genes: ATTanz_1_4G31590

4. UDP-glucose:D-fructose-6-phosphate 2-alpha-D-glucosyltransferase, EC 2.4.1.14
   UDP-Glucose + D-Fructose 6-phosphate → Uridine diphosphate + H+, proton + Sucrose 6'-phosphate  (chloroplast)
   Note: Evidence and GPR from Uniprot or BRENDA

5. UDP-glucose:D-fructose 2-alpha-D-glucosyltransferase, EC 2.4.1.13
   UDP-Glucose + D-Fructose ⇌ Uridine diphosphate + H+, proton + Sucrose  (chloroplast)
   Genes: At5g49190
   Note: Evidence and GPR from Uniprot or BRENDA

6. UDPG pyrophosphorylase, EC 2.7.7.9
   Uridine triphosphate + H+, proton + Glucose 1-phosphate ⇌ Diphosphate, Pyrophosphate + UDP-Glucose  (chloroplast)
   Genes: ATTanz_1_3G51620

7. UDP-glucose:glycogen 4-alpha-D-glucosyltransferase, EC 2.4.1.242
   UDP-Glucose + Starch, X+1 glucose units → Uridine diphosphate + H+, proton + Starch, X+2 glucose units  (chloroplast)
   Genes: ATTanz_1_1G39190

8. G1P adenylyltransferase, EC 2.7.7.27
   Adenosine 5-triphosphate + H+, proton + Glucose 1-phosphate → Diphosphate, Pyrophosphate + ADP-Glucose  (chloroplast)
   Genes: (ATTanz_1_1G14420 and ATTanz_1_2G21720) or (ATTanz_1_1G14420 and ATTanz_1_5G26760) or (ATTanz_1_2G21720 and ATTanz_1_5G48260) or (ATTanz_1_5G26760 and ATTanz_1_5G48260) or (ATTanz_1_1G14420 and At1g27680) or (ATTanz_1_5G48260 and At1g27680)

9. starch synthase, EC 2.4.1.21
   H2O, water + ADP-Glucose → Adenosine 5-diphosphate + H+, proton + Starch, X+1 glucose units  (chloroplast)
   Genes: ATTanz_1_4G25640 or ATTanz_1_5G30960

10. ATP:D-fructose 6-phosphotransferase, EC 2.7.1.1, 2.7.1.4
   Adenosine 5-triphosphate + H+, proton + D-Fructose → Adenosine 5-diphosphate + D-Fructose 6-phosphate  (chloroplast)
   Genes: At1g66430

11. starch synthase, EC 2.4.1.21
   ADP-Glucose + Starch, X+1 glucose units → Adenosine 5-diphosphate + H+, proton + Starch, X+2 glucose units  (chloroplast)
   Genes: ATTanz_1_4G25640 or ATTanz_1_5G30960

12. starch synthase, EC 2.4.1.21
   ADP-Glucose + Starch, X+2 glucose units → Adenosine 5-diphosphate + H+, proton + Starch, X+3 glucose units  (chloroplast)
   Genes: ATTanz_1_4G25640 or ATTanz_1_5G30960

13. amylase, EC 3.2.1.1, 3.2.1.2
   H2O, water + Starch, X+3 glucose units → Maltose + Starch, X+1 glucose units  (chloroplast)
   Genes: (ATTanz_1_1G61930 and ATTanz_1_2G31620) or (ATTanz_1_1G61930 and ATTanz_1_3G33070) or (ATTanz_1_1G61930 and ATTanz_1_4G10670) or (ATTanz_1_1G61930 and At4g15210) or (ATTanz_1_1G61930 and At4g17090) or (ATTanz_1_1G61930 and At5g18670)

14. disproportionating enzyme, EC 2.4.1.25
   Maltose + Starch, X+1 glucose units → Glucose + Starch, X+2 glucose units  (chloroplast)
   Genes: ATTanz_1_5G64320

15. disproportionating enzyme, EC 2.4.1.25
   Maltose + Starch, X+2 glucose units → Glucose + Starch, X+3 glucose units  (chloroplast)
   Genes: ATTanz_1_5G64320

16. disproportionating enzyme, EC 2.4.1.25
   2 Starch, X+3 glucose units → Glucose + Starch, X+5 glucose units  (chloroplast)
   Genes: ATTanz_1_5G64320

17. amylase, EC 3.2.1.1, 3.2.1.2
   H2O, water + Starch, X+5 glucose units → Maltose + Starch, X+3 glucose units  (chloroplast)
   Genes: (ATTanz_1_1G61930 and ATTanz_1_2G31620) or (ATTanz_1_1G61930 and ATTanz_1_3G33070) or (ATTanz_1_1G61930 and ATTanz_1_4G10670) or (ATTanz_1_1G61930 and At4g15210) or (ATTanz_1_1G61930 and At4g17090) or (ATTanz_1_1G61930 and At5g18670)

18. 1,4-alpha-D-Glucan:orthophosphate alpha-D-glucosyltransferase, EC 3.2.1.1, 2.4.1.1
   Orthophosphate + Starch, X+3 glucose units ⇌ Glucose 1-phosphate + Starch, X+2 glucose units  (chloroplast)
   Genes: ATTanz_1_1G61930

19. (starch) phosphorylase, EC 3.2.1.1, 2.4.1.1
   Orthophosphate + Starch, X+2 glucose units → Glucose 1-phosphate + Starch, X+1 glucose units  (chloroplast)
   Genes: ATTanz_1_1G61930 and At3g46970

20. UDP-glucose:glycogen 4-alpha-D-glucosyltransferase, EC 2.4.1.242
   UDP-Glucose + Starch, X+2 glucose units → Uridine diphosphate + H+, proton + Starch, X+3 glucose units  (chloroplast)
   Genes: ATTanz_1_1G39190

21. ADP-glucose glucose-1-phosphohydrolase, EC 3.6.1.21
   H2O, water + ADP-Glucose → Adenosine 5-monophosphate + 2 H+, proton + Glucose 1-phosphate  (chloroplast)
   Genes: At4g11980
   Note: Imported from aragem model, gpr from Uniprot

22. sucrose glucohydrolase, EC 3.2.1.10, 3.2.1.20, 3.2.1.26, 3.2.1.48
   H2O, water + Sucrose → Glucose + D-Fructose  (chloroplast)
   Note: Evidence and GPR from Uniprot or BRENDA

23. sucrose-6F-phosphate phosphohydrolase, EC 3.1.3.24
   H2O, water + Sucrose 6'-phosphate → Orthophosphate + 2 H+, proton + Sucrose  (chloroplast)
   Note: Evidence and GPR from Uniprot or BRENDA

24. trehalose-6-phosphate phosphohydrolase, EC 3.1.3.12
   H2O, water + alpha,alpha'-Trehalose 6-phosphate → Orthophosphate + 2 H+, proton + alpha,alpha-Trehalose  (chloroplast)
   Note: Imported from aragem model, gpr from Uniprot

Subsystem: Starch and sucrose metabolism